Gut microbiome atlas model msp_0422: Purine metabolism
Organism: Romboutsia timonensis (metagenomic species pangenome msp_0422)
75 reactions.
The model file names no subsystems; reactions are grouped by the subsystem or pathway that their identifiers have in BiGG, VMH, KEGG or MetaCyc, so a group may be only a fragment of its pathway.

- H2O + ATP => ADP + Phosphate + H+ in the cytosol. ATP phosphohydrolase (protein-secreting) (EC 3.6.1.3, 3.6.1.5, 3.6.1.8, 3.6.1.15, 3.6.3.1, 3.6.3.2, 3.6.3.3, 3.6.3.4, 3.6.3.5, 3.6.3.6, 3.6.3.7, 3.6.3.8, 3.6.3.9, 3.6.3.10, 3.6.3.11, 3.6.3.12, 3.6.3.14, 3.6.3.15, 3.6.3.16, 3.6.3.17, 3.6.3.18, 3.6.3.19, 3.6.3.20, 3.6.3.21, 3.6.3.22, 3.6.3.23, 3.6.3.24, 3.6.3.25, 3.6.3.26, 3.6.3.27, 3.6.3.28, 3.6.3.29, 3.6.3.30, 3.6.3.31, 3.6.3.32, 3.6.3.33, 3.6.3.34, 3.6.3.35, 3.6.3.36, 3.6.3.37, 3.6.3.38, 3.6.3.39, 3.6.3.40, 3.6.3.41, 3.6.3.42, 3.6.3.43, 3.6.3.44, 3.6.3.46, 3.6.3.47, 3.6.3.48, 3.6.3.49, 3.6.3.50, 3.6.3.51, 3.6.3.52, 3.6.3.53, 3.6.4.1, 3.6.4.2, 3.6.4.3, 3.6.4.4, 3.6.4.5, 3.6.4.6, 3.6.4.7, 3.6.4.8, 3.6.4.9, 3.6.4.10, 3.6.4.11, 3.6.1.-), no gene assigned.
- ATP => PPi + cAMP in the cytosol. ATP pyrophosphate-lyase (cyclizing) (EC 4.6.1.1), no gene assigned.
- ATP + AMP <=> 2 ADP in the cytosol. ATP:AMP phosphotransferase (EC 2.7.4.3), no gene assigned.
- H2O + 2 H+ + Urea => CO2 + 2 NH3 in the cytosol. Urea amidohydrolase (EC 3.5.1.5), no gene assigned.
- ATP + CO2 + NH3 <=> ADP + H+ + Carbamoylphosphate in the cytosol. ATP:carbamate phosphotransferase (EC 2.7.2.2), no gene assigned.
- H2O + AMP => Phosphate + H+ + Adenosine in the cytosol. Adenosine 5'-monophosphate phosphohydrolase (EC 3.1.3.5, 3.1.3.5), no gene assigned.
- ATP + Adenosine => ADP + AMP in the cytosol. ATP:adenosine 5'-phosphotransferase (EC 2.7.1.20, 2.7.1.74), no gene assigned.
- H2O + Adenosine <=> D-Ribose + Adenine in the cytosol. Adenosine ribohydrolase (EC 3.2.2.1, 3.2.2.7, 3.2.2.8), no gene assigned.
- H2O + Guanosine <=> D-Ribose + Guanine in the cytosol. Guanosine ribohydrolase (EC 3.2.2.1, 3.2.2.8), no gene assigned.
- H2O + Inosine <=> D-Ribose + HYXN in the cytosol. Inosine ribohydrolase (EC 3.2.2.1, 3.2.2.2, 3.2.2.8), no gene assigned.
- H2O + Xanthosine <=> D-Ribose + XAN in the cytosol. Xanthosine ribohydrolase (EC 3.2.2.1, 3.2.2.8), no gene assigned.
- H2O + NAD + HYXN <=> NADH + H+ + XAN in the cytosol. Xanthine:NAD+ oxidoreductase (EC 1.17.1.4, 1.1.1.204), no gene assigned.
- H2O + NAD + XAN => NADH + H+ + Urate in the cytosol. xanthine:NAD+ oxidoreductase (EC 1.17.1.4, 1.1.1.204), no gene assigned.
- PRPP + XAN => PPi + XMP in the cytosol. XMP:pyrophosphate phosphoribosyltransferase (EC 2.4.2.22, 2.4.2.8), no gene assigned.
- H2O + NAD + IMP <=> NADH + H+ + XMP in the cytosol. IMP:NAD+ oxidoreductase (EC 1.1.1.205), no gene assigned.
- ATP + NH3 + XMP <=> PPi + AMP + H+ + GMP in the cytosol. Xanthosine-5'-phosphate:ammonia ligase (AMP-forming) (EC 6.3.4.1, 6.3.5.2), no gene assigned.
- ATP + GMP <=> ADP + GDP in the cytosol. ATP:(d)GMP phosphotransferase (EC 2.7.4.8), no gene assigned.
- H2O + GMP => Phosphate + H+ + Guanosine in the cytosol. Guanosine 5'-monophosphate phosphohydrolase (EC 3.1.3.5, 3.1.3.5), no gene assigned.
- Phosphate + H+ + Guanosine <=> Guanine + Ribose 1-phosphate in the cytosol. guanosine:orthophosphate ribosyltransferase (EC 2.4.2.1, 2.4.2.15), no gene assigned.
- PRPP + Guanine => PPi + GMP in the cytosol. GMP:pyrophosphate phosphoribosyltransferase (EC 2.4.2.7, 2.4.2.8, 2.4.2.22), no gene assigned.
- H2O + H+ + Guanine => NH3 + XAN in the cytosol. Guanine aminohydrolase (EC 3.5.4.3), no gene assigned.
- Phosphate + H+ + Xanthosine <=> XAN + Ribose 1-phosphate in the cytosol. Xanthosine:orthophosphate ribosyltransferase (EC 2.4.2.1), no gene assigned.
- Phosphate + H+ + Adenosine <=> Adenine + Ribose 1-phosphate in the cytosol. Adenosine:orthophosphate ribosyltransferase (EC 2.4.2.1), no gene assigned.
- PRPP + Adenine => PPi + AMP in the cytosol. AMP:pyrophosphate phosphoribosyltransferase (EC 2.4.2.7, 2.4.2.8), no gene assigned.
- H2O + H+ + Adenine => NH3 + HYXN in the cytosol. Adenine aminohydrolase (EC 3.5.4.2), no gene assigned.
- PRPP + HYXN => PPi + IMP in the cytosol. IMP:pyrophosphate phosphoribosyltransferase (EC 2.4.2.8), no gene assigned.
- H2O + IMP => Phosphate + H+ + Inosine in the cytosol. Inosine 5'-monophosphate phosphohydrolase (EC 3.1.3.5, 3.1.3.5), no gene assigned.
- Phosphate + H+ + Inosine <=> HYXN + Ribose 1-phosphate in the cytosol. inosine:orthophosphate ribosyltransferase (EC 2.4.2.1, 2.4.2.15), no gene assigned.
- Phosphate + H+ + Deoxyinosine <=> HYXN + deoxyribose-1-phosphate in the cytosol. Deoxyinosine:orthophosphate ribosyltransferase (EC 2.4.2.1, 2.4.2.4), no gene assigned.
- Phosphate + H+ + Deoxyguanosine <=> Guanine + deoxyribose-1-phosphate in the cytosol. Deoxyguanosine:orthophosphate ribosyltransferase (EC 2.4.2.1, 2.4.2.4), no gene assigned.
- Phosphate + H+ + Deoxyadenosine <=> Adenine + deoxyribose-1-phosphate in the cytosol. Deoxyadenosine:orthophosphate ribosyltransferase (EC 2.4.2.1, 2.4.2.4), no gene assigned.
- H2O + IMP <=> FAICAR in the cytosol. IMP 1,2-hydrolase (decyclizing) (EC 3.5.4.10), no gene assigned.
- GTP + L-Aspartate + IMP <=> Phosphate + GDP + 2 H+ + Adenylosuccinate in the cytosol. IMP:L-aspartate ligase (GDP-forming) (EC 6.3.4.4), no gene assigned.
- Adenylosuccinate <=> AMP + Fumarate in the cytosol. N6-(1,2-Dicarboxyethyl)AMP AMP-lyase (EC 4.3.2.2), no gene assigned.
- SAICAR <=> Fumarate + AICAR in the cytosol. 1-(5'-Phosphoribosyl)-5-amino-4-(N-succinocarboxamide)-imidazole (EC 4.3.2.2), no gene assigned.
- 10-Formyltetrahydrofolate + AICAR => Tetrahydrofolate + FAICAR in the cytosol. 10-Formyltetrahydrofolate:5'-phosphoribosyl-5-amino-4- (EC 2.1.2.3), no gene assigned.
- H2O + ATP + L-Glutamine + XMP => PPi + AMP + L-Glutamate + H+ + GMP in the cytosol. Xanthosine-5'-phosphate:L-glutamine amido-ligase (AMP-forming) (EC 6.3.5.2), no gene assigned.
- H2O + XMP => Phosphate + H+ + Xanthosine in the cytosol. Xanthosine 5'-phosphate phosphohydrolase (EC 3.1.3.5, 3.1.3.5), no gene assigned.
- H2O + H+ + Adenosine => NH3 + Inosine in the cytosol. Adenosine aminohydrolase (EC 3.5.4.4), no gene assigned.
- H2O + AppppA => ATP + AMP in the cytosol. P1,P4-Bis(5'-adenosyl) tetraphosphate nucleotidohydrolase (EC 3.6.1.17), no gene assigned.
- H2O + GTP => PPi + GMP in the cytosol. Guanosine 5'-triphosphate pyrophosphohydrolase (EC 3.6.1.8, 3.6.1.19), no gene assigned.
- ATP + GTP => AMP + Guanosine 5'-triphosphate,3'-diphosphate in the cytosol. ATP:GTP 3'-pyrophosphotransferase (EC 2.7.6.5), no gene assigned.
- H2O + Guanosine 5'-triphosphate,3'-diphosphate => Phosphate + H+ + Guanosine 3',5'-bis(diphosphate) in the cytosol. Guanosine 3'-diphosphate 5'-triphosphate 5'-phosphohydrolase (EC 3.6.1.11, 3.6.1.40), no gene assigned.
- GDP + Phosphoenolpyruvate => Pyruvate + GTP in the cytosol. GTP:pyruvate O2-phosphotransferase (EC 2.7.1.40), no gene assigned.
- GTP => PPi + cGMP in the cytosol. GTP pyrophosphate-lyase (cyclizing) (EC 4.6.1.1, 4.6.1.2), no gene assigned.
- ATP + Sulfate + H+ => PPi + APS in the cytosol. ATP:sulfate adenylyltransferase (EC 2.7.7.4), no gene assigned.
- ATP + APS => ADP + 3-phosphoadenylylsulfate in the cytosol. ATP:adenylylsulfate 3'-phosphotransferase (EC 2.7.1.25), no gene assigned.
- H2O + ITP => PPi + IMP in the cytosol. Inosine 5'-triphosphate pyrophosphohydrolase (EC 3.6.1.8, 3.6.1.19), no gene assigned.
- H2O + ADPribose => AMP + ribose-5-phosphate in the cytosol. ADPribose ribophosphohydrolase (EC 3.6.1.13), no gene assigned.
- H2O + L-Glutamine + PRPP => PPi + L-Glutamate + 5-Phosphoribosylamine in the cytosol. 5-Phosphoribosylamine:pyrophosphate phosphoribosyltransferase (EC 2.4.2.14), no gene assigned.
- ATP + Glycine + 5-Phosphoribosylamine => ADP + Phosphate + H+ + GAR in the cytosol. 5-Phospho-D-ribosylamine:glycine ligase (ADP-forming) (EC 6.3.4.13), no gene assigned.
- 10-Formyltetrahydrofolate + GAR => H+ + Tetrahydrofolate + N-Formyl-GAR in the cytosol. 10-Formyltetrahydrofolate:5'-phosphoribosylglycinamide (EC 2.1.2.2), no gene assigned.
- H2O + ATP + L-Glutamine + N-Formyl-GAR => ADP + Phosphate + L-Glutamate + H+ + 5'-Phosphoribosylformylglycinamidine in the cytosol. 5'-Phosphoribosylformylglycinamide:L-glutamine amido-ligase (EC 6.3.5.3), no gene assigned.
- ATP + 5'-Phosphoribosylformylglycinamidine <=> ADP + Phosphate + H+ + AIR in the cytosol. 2-(Formamido)-N1-(5-phosphoribosyl)acetamidine cyclo-ligase (EC 6.3.3.1), no gene assigned.
- H2O + GppppG => GTP + GMP in the cytosol. P1,P4-Bis(5'-nucleosyl)-tetraphosphate nucleotidohydrolase (EC 3.6.1.17), no gene assigned.
- H2O + H+ + Deoxyadenosine => NH3 + Deoxyinosine in the cytosol. Deoxyadenosine aminohydrolase (EC 3.5.4.4), no gene assigned.
- H2O + XppppX => XMP + XTP in the cytosol. P1,P4-Bis(5'-nucleosyl)-tetraphosphate nucleotidohydrolase (EC 3.6.1.17), no gene assigned.
- H2O + XTP => PPi + XMP in the cytosol. XTP pyrophosphohydrolase (EC 3.6.1.19), no gene assigned.
- H2O + dITP => PPi + dIMP in the cytosol. 2'-Deoxyinosine-5'-triphosphate pyrophosphohydrolase (EC 3.6.1.19), no gene assigned.
- H2O + 2',3'-Cyclic AMP => 3'-AMP in the cytosol. 2',3'-Cyclic AMP 3'-nucleotidohydrolase (EC 3.1.4.16), no gene assigned.
- H2O + 3'-AMP => Phosphate + H+ + Adenosine in the cytosol. 3'-Adenosine monophosphate phosphohydrolase (EC 3.1.3.6), no gene assigned.
- PRPP + 5-Amino-4-imidazolecarboxyamide => PPi + AICAR in the cytosol. 1-(5'-Phosphoribosyl)-5-amino-4-imidazolecarboxamide:pyrophosphate (EC 2.4.2.7), no gene assigned.
- ATP + L-Aspartate + 5'-Phosphoribosyl-4-carboxy-5-aminoimidazole => ADP + Phosphate + 2 H+ + SAICAR in the cytosol. 1-(5-Phosphoribosyl)-5-amino-4-carboxyimidazole:L-aspartate ligase (EC 6.3.2.6), no gene assigned.
- H2O + 2',3'-Cyclic GMP => Gp in the cytosol. 2',3'-Cyclic GMP 3'-nucleotidohydrolase (EC 3.1.4.16), no gene assigned.
- H2O + Gp => Phosphate + H+ + Guanosine in the cytosol. Guanosine 3'-phosphate phosphohydrolase (EC 3.1.3.6), no gene assigned.
- 5'-Phosphoribosyl-4-carboxy-5-aminoimidazole => H+ + 5-phosphoribosyl-5-carboxyaminoimidazole in the cytosol. 5-carboxyamino-1-(5-phospho-D-ribosyl)imidazole carboxymutase (EC 5.4.99.18), no gene assigned.
- GDP + trdrd => H2O + dGDP + trdox in the cytosol. Ribonucleotide reductase: GDP (EC 1.17.4.1), no gene assigned.
- Phosphoenolpyruvate + dGDP => Pyruvate + dGTP in the cytosol. dATP:pyruvate O2-phosphotransferase (EC 2.7.1.40), no gene assigned.
- H2O + dGTP => PPi + dGMP in the cytosol. 2'-Deoxyguanosine 5'-triphosphate pyrophosphohydrolase (EC 3.6.1.19), no gene assigned.
- H2O + dGMP => Phosphate + H+ + Deoxyguanosine in the cytosol. 2'-Deoxyguanosine 5'-monophosphate phosphohydrolase (EC 3.1.3.5, 3.1.3.5), no gene assigned.
- ATP + Deoxyguanosine => ADP + dGMP in the cytosol. ATP:deoxyguanosine 5'-phosphotransferase (EC 2.7.1.113), no gene assigned.
- ATP + dGMP <=> ADP + dGDP in the cytosol. ATP:(d)GMP phosphotransferase (EC 2.7.4.12, 2.7.4.8), no gene assigned.
- GTP + trdrd => H2O + dGTP + trdox in the cytosol. Ribonucleotide reductase: GTP (EC 1.17.4.2), no gene assigned.
- NADH + H+ + Oxalurate => NAD + Ureidoglycolate in the cytosol. (S)-Ureidoglycolate:NAD+ oxidoreductase (EC 1.1.1.154), no gene assigned.
- NADP + Ureidoglycolate <=> NADPH + H+ + Oxalurate in the cytosol. (S)-Ureidoglycolate:NADP+ oxidoreductase (EC 1.1.1.154), no gene assigned.